Path2Models BMID000000141719: Ascorbate and aldarate metabolism
Organism: Bifidobacterium longum subsp. infantis (strain 157F)
3 reactions and 2 genes.
The model assigns no subsystems; reactions are grouped by the KEGG pathway of their KEGG reaction, so a group may be only a fragment of its pathway. Arrows are two-way because the pipeline did not curate directions.

1. L-ribulose-5-phosphate 4-epimerase, EC 5.1.3.4
   D-xylulose 5-phosphate(2-) <-> L-ribulose 5-phosphate(2-)  (intracellular)
   Genes: BLIF_0335
   KEGG R05850

2. 2,5-dioxopentanoate:NADP+ 5-oxidoreductase, EC 1.2.1.-, 1.2.1.26, 1.2.1.3
   H2O + NADP(+) + 2,5-dioxopentanoate <-> 2 H(+) + 2-oxoglutarate + NADPH  (intracellular)
   Genes: BLIF_0505
   KEGG R00264

3. D-Glucuronolactone:NAD+ oxidoreductase, EC 1.2.1.3
   3 H(+) + NADH(2-) + D-glucarate <-> D-glucurono-6,3-lactone + 2 H2O + NAD(+)  (intracellular)
   Genes: BLIF_0505
   KEGG R02957

Genes: BLIF_0335, BLIF_0505